One subsystem of Path2Models BMID000000142112, a genome-scale metabolic model of Geitlerinema sp. PCC 7407: 14 reactions and 8 genes.
The model assigns no subsystems; reactions are grouped by the KEGG pathway of their KEGG reaction, so a group may be only a fragment of its pathway. Arrows are two-way because the pipeline did not curate directions.

- CO(2) + homogentisate ⇌ 3-(4-hydroxyphenyl)pyruvate + dioxygen in the intracellular. 4-Hydroxyphenylpyruvate:oxygen oxidoreductase (hydroxylating,decarboxylating) (EC 1.13.11.27), encoded by GEI7407_0200. KEGG R02521.
- 2-oxoglutarate + L-tyrosine zwitterion ⇌ 3-(4-hydroxyphenyl)pyruvate + L-glutamate in the intracellular. L-tyrosine:2-oxoglutarate aminotransferase (EC 2.6.1.1, 2.6.1.5, 2.6.1.57, 2.6.1.9), encoded by GEI7407_3704 or GEI7407_0424. KEGG R00734.
- H(+) + H2O + dioxygen + L-tyrosine zwitterion ⇌ H(+) + NH4(+) + 3-(4-hydroxyphenyl)pyruvate + hydrogen peroxide in the intracellular. L-Tyrosine:oxygen oxidoreductase (deaminating) (EC 1.4.3.2), encoded by GEI7407_0424 or GEI7407_3704. KEGG R00729.
- pyruvate + L-tyrosine zwitterion ⇌ 3-(4-hydroxyphenyl)pyruvate + L-alanine zwitterion in the intracellular. L-tyrosine:pyruvate aminotransferase (EC 2.6.1.58), encoded by GEI7407_0424 or GEI7407_3704. KEGG R09254.
- H2O + dioxygen + L-Normetanephrine ⇌ NH4(+) + 3-methoxy-4-hydroxyphenylglycolaldehyde + hydrogen peroxide in the intracellular. L-Normetanephrine:oxygen oxidoreductase (deaminating) (copper-containing) (EC 1.4.3.4), encoded by GEI7407_3200. KEGG R04893.
- H(+) + H2O + dioxygen + Metanephrine ⇌ H(+) + 3-methoxy-4-hydroxyphenylglycolaldehyde + hydrogen peroxide + methylammonium in the intracellular. L-Metanephrine:oxygen oxidoreductase (deaminating) (flavin-containing) (EC 1.4.3.4), encoded by GEI7407_3200. KEGG R04894.
- H2O + R-adrenaline + dioxygen ⇌ 3,4-dihydroxymandelaldehyde + hydrogen peroxide + methylammonium in the intracellular. 4-[(1R)-1-Hydroxy-2-(methylamino)ethyl]-1,2-benzenediol:oxygen oxidoreductase(deaminating)(flavin-containing) (EC 1.4.3.4), encoded by GEI7407_3200. KEGG R02919.
- H(+) + H2O + dioxygen + noradrenaline ⇌ H(+) + NH4(+) + 3,4-dihydroxymandelaldehyde + hydrogen peroxide in the intracellular. 4-[(1R)-2-Amino-1-hydroxyethyl]-1,2-benzenediol:oxygen oxidoreductase(deaminating)(flavin-containing) (EC 1.4.3.4), encoded by GEI7407_3200. KEGG R02532.
- 3,4-dihydroxyphenylethyleneglycol + NAD(+) ⇌ H(+) + NADH(2-) + 3,4-dihydroxymandelaldehyde in the intracellular. 3,4-dihydroxyphenylethyleneglycol:NAD+ oxidoreductase (EC 1.1.1.1), encoded by GEI7407_1921 or GEI7407_3451. KEGG R04880.
- 2 H(+) + NADH(2-) + succinate(2-) ⇌ 4-oxobutanoate + H2O + NAD(+) in the intracellular. Succinate-semialdehyde:NAD+ oxidoreductase (EC 1.2.1.16, 1.2.1.24), encoded by GEI7407_1262 or GEI7407_3350. KEGG R00713.
- 2 H(+) + succinate(2-) + NADPH ⇌ 4-oxobutanoate + H2O + NADP(+) in the intracellular. Succinate-semialdehyde:NADP+ oxidoreductase (EC 1.2.1.16, 1.2.1.79), encoded by GEI7407_1262 or GEI7407_3350. KEGG R00714.
- H2O + dopamine + dioxygen ⇌ 3,4-dihydroxyphenylacetaldehyde + NH4(+) + hydrogen peroxide in the intracellular. 4-(2-Aminoethyl)-1,2-benzenediol:oxygen oxidoreductase(deaminating)(flavin-containing) (EC 1.4.3.21, 1.4.3.4, 1.4.3.6, 1.4.9.2), encoded by GEI7407_3200. KEGG R04300.
- H2O + 3-methoxytyramine + dioxygen ⇌ NH4(+) + hydrogen peroxide + (4-hydroxy-3-methoxyphenyl)acetaldehyde in the intracellular. 3-Methoxytyramine:oxygen oxidoreductase (deaminating) (copper-containing) (EC 1.4.3.4), encoded by GEI7407_3200. KEGG R04890.
- H2O + dioxygen + tyramine ⇌ NH4(+) + hydrogen peroxide + (4-hydroxyphenyl)acetaldehyde in the intracellular. Tyramine:oxygen oxidoreductase(deaminating)(flavin-containing) (EC 1.4.3.21, 1.4.3.22, 1.4.3.4, 1.4.3.6, 1.4.9.2), encoded by GEI7407_3200. KEGG R02382.

Subsystem: Tyrosine metabolism